Model Exported from COBRA Toolbox (ashi198/GSMM_internship): Transport, periplasmatic (part 2 of 2)
Organism: an organism or community that the file does not name
302 reactions.

149. Transport of Glycylleucine by the Apical Pept1 Amino Acid Transporters, periplasmatic
   Glycylleucine [periplasm] + H+ [periplasm] => Glycylleucine [cytoplasm] + H+ [cytoplasm]

150. Glycyl-L-methionine diffusion extracellular to periplasm
   Glycyl-L-methionine [extracellular] <=> Glycyl-L-methionine [periplasm]

151. Glycyl-L-methionine transport via ABC system, periplasmatic
   ATP [cytoplasm] + Glycyl-L-methionine [periplasm] + H2O [cytoplasm] => ADP [cytoplasm] + Glycyl-L-methionine [cytoplasm] + H+ [cytoplasm] + phosphate [cytoplasm]

152. Glycylphenylalanine diffusion extracellular to periplasm
   Glycylphenylalanine [extracellular] <=> Glycylphenylalanine [periplasm]

153. Glycyl-L-phenylalanine transport via ABC system, periplasmatic
   ATP [cytoplasm] + Glycylphenylalanine [periplasm] + H2O [cytoplasm] => ADP [cytoplasm] + Glycylphenylalanine [cytoplasm] + H+ [cytoplasm] + phosphate [cytoplasm]

154. Glycylproline diffusion extracellular to periplasm
   Glycylproline [extracellular] <=> Glycylproline [periplasm]

155. Glycyl-L-proline transport via ABC system, periplasmatic
   ATP [cytoplasm] + Glycylproline [periplasm] + H2O [cytoplasm] => ADP [cytoplasm] + Glycylproline [cytoplasm] + H+ [cytoplasm] + phosphate [cytoplasm]

156. Glycyl-L-tyrosine diffusion extracellular to periplasm
   Glycyl-L-tyrosine [extracellular] <=> Glycyl-L-tyrosine [periplasm]

157. Glycyl-L-tyrosine transport via ABC system, periplasmatic
   ATP [cytoplasm] + Glycyl-L-tyrosine [periplasm] + H2O [cytoplasm] => ADP [cytoplasm] + Glycyl-L-tyrosine [cytoplasm] + H+ [cytoplasm] + phosphate [cytoplasm]

158. Glycine diffusion extracellular to periplasm
   Glycine [extracellular] <=> Glycine [periplasm]

159. Glycine Reversible Transport via Proton Symport, periplasmatic
   Glycine [periplasm] + H+ [periplasm] <=> Glycine [cytoplasm] + H+ [cytoplasm]

160. L-Guluronic acid diffusion extracellular to periplasm
   L-Guluronic acid [extracellular] <=> L-Guluronic acid [periplasm]

161. Water diffusion extracellular to periplasm
   H2O [extracellular] <=> H2O [periplasm]

162. H2O Transport via Diffusion, periplasmatic
   H2O [periplasm] <=> H2O [cytoplasm]

163. Hexadecanoate (n-C16:0) diffusion extracellular to periplasm
   Hexadecanoate (n-C16:0) [extracellular] <=> Hexadecanoate (n-C16:0) [periplasm]

164. Hexadecanoate transport via proton symport, periplasmatic
   H+ [periplasm] + Hexadecanoate (n-C16:0) [periplasm] => H+ [cytoplasm] + Hexadecanoate (n-C16:0) [cytoplasm]

165. Mercury (Hg+2) ABC transporter, periplasmatic
   ATP [cytoplasm] + H2O [cytoplasm] + Hg2+ [cytoplasm] => ADP [cytoplasm] + H+ [cytoplasm] + Hg2+ [periplasm] + phosphate [cytoplasm]

166. Hg2+ diffusion extracellular to periplasm
   Hg2+ [extracellular] <=> Hg2+ [periplasm]

167. L-histidine diffusion extracellular to periplasm
   L-histidine [extracellular] <=> L-histidine [periplasm]

168. L-histidine transport via ABC system, periplasmatic, EC 3.6.3.21
   ATP [cytoplasm] + H2O [cytoplasm] + L-histidine [periplasm] => ADP [cytoplasm] + H+ [cytoplasm] + L-histidine [cytoplasm] + phosphate [cytoplasm]

169. Hypoxanthine diffusion extracellular to periplasm
   Hypoxanthine [extracellular] <=> Hypoxanthine [periplasm]

170. Hypoxanthine transport irreversible, periplasmatic
   Hypoxanthine [periplasm] => Hypoxanthine [cytoplasm]

171. proton diffusion extracellular to periplasm
   H+ [extracellular] <=> H+ [periplasm]

172. L-isoleucine diffusion extracellular to periplasm
   L-isoleucine [extracellular] <=> L-isoleucine [periplasm]

173. L-isoleucine transport via ABC system, periplasmatic
   ATP [cytoplasm] + H2O [cytoplasm] + L-isoleucine [periplasm] => ADP [cytoplasm] + H+ [cytoplasm] + L-isoleucine [cytoplasm] + phosphate [cytoplasm]

174. Indole diffusion extracellular to periplasm
   Indole [extracellular] <=> Indole [periplasm]

175. Indole transport via proton symport, reversible, periplasmatic
   H+ [periplasm] + Indole [periplasm] <=> H+ [cytoplasm] + Indole [cytoplasm]

176. Inosine diffusion extracellular to periplasm
   Inosine [extracellular] <=> Inosine [periplasm]

177. Inosine Transport in via Proton Symport, Reversible, periplasmatic
   H+ [periplasm] + Inosine [periplasm] <=> H+ [cytoplasm] + Inosine [cytoplasm]

178. potassium diffusion extracellular to periplasm
   potassium [extracellular] <=> potassium [periplasm]

179. potassium transport via uniport reversible (facilitated diffusion), periplasmatic
   potassium [periplasm] <=> potassium [cytoplasm]

180. D-lactate diffusion extracellular to periplasm
   D-lactate [extracellular] <=> D-lactate [periplasm]

181. D-Lactate Transport via Proton Symport, periplasmatic
   H+ [periplasm] + D-lactate [periplasm] <=> H+ [cytoplasm] + D-lactate [cytoplasm]

182. L-lactate diffusion extracellular to periplasm
   L-lactate [extracellular] <=> L-lactate [periplasm]

183. L-Lactate Reversible Transport via Proton Symport, periplasmatic
   H+ [periplasm] + L-lactate [periplasm] <=> H+ [cytoplasm] + L-lactate [cytoplasm]

184. Lactose diffusion extracellular to periplasm
   Lactose [extracellular] <=> Lactose [periplasm]

185. lactose transport via ABC system (import), periplasmatic
   ATP [cytoplasm] + H2O [cytoplasm] + Lactose [periplasm] => ADP [cytoplasm] + H+ [cytoplasm] + Lactose [cytoplasm] + phosphate [cytoplasm]

186. L-lysine diffusion extracellular to periplasm
   L-lysine [extracellular] <=> L-lysine [periplasm]

187. L-lysine transport out via proton antiport reversible, periplasmatic
   H+ [periplasm] + L-lysine [cytoplasm] <=> H+ [cytoplasm] + L-lysine [periplasm]

188. Glycodeoxycholic Acid diffusion extracellular to periplasm
   Glycodeoxycholic Acid [extracellular] <=> Glycodeoxycholic Acid [periplasm]

189. Maltohexaose diffusion extracellular to periplasm
   Maltohexaose [extracellular] <=> Maltohexaose [periplasm]

190. maltohexaose transport via ABC system, periplasmatic
   ATP [cytoplasm] + H2O [cytoplasm] + Maltohexaose [periplasm] => ADP [cytoplasm] + H+ [cytoplasm] + Maltohexaose [cytoplasm] + phosphate [cytoplasm]

191. maltotriose diffusion extracellular to periplasm
   maltotriose [extracellular] <=> maltotriose [periplasm]

192. Maltotriose transport via ABC system, periplasmatic, EC 3.6.3
   ATP [cytoplasm] + H2O [cytoplasm] + maltotriose [periplasm] => ADP [cytoplasm] + H+ [cytoplasm] + maltotriose [cytoplasm] + phosphate [cytoplasm]

193. Maltose diffusion extracellular to periplasm
   Maltose [extracellular] <=> Maltose [periplasm]

194. maltose transport via ABC system, periplasmatic, EC 3.6.3.19
   ATP [cytoplasm] + H2O [cytoplasm] + Maltose [periplasm] => ADP [cytoplasm] + H+ [cytoplasm] + Maltose [cytoplasm] + phosphate [cytoplasm]

195. maltose transport via PEP:Pyr PTS, periplasmatic
   Maltose [periplasm] + Phosphoenolpyruvate [cytoplasm] => Maltose 6-phosphate [cytoplasm] + Pyruvate [cytoplasm]

196. (S)-malate(2-) diffusion extracellular to periplasm
   L-malate [extracellular] <=> L-malate [periplasm]

197. L-malate reversible transport via proton symport, periplasmatic
   H+ [periplasm] + L-malate [periplasm] <=> H+ [cytoplasm] + L-malate [cytoplasm]

198. D-Mannose 6-phosphate diffusion extracellular to periplasm
   D-Mannose 6-phosphate [extracellular] <=> D-Mannose 6-phosphate [periplasm]

199. Mannose-6-phosphate transport via phosphate antiport, periplasmatic
   D-Mannose 6-phosphate [periplasm] + 2 phosphate [cytoplasm] => D-Mannose 6-phosphate [cytoplasm] + 2 phosphate [periplasm]

200. D-Mannuronic acid ABC transporter, periplasmatic
   ATP [cytoplasm] + H2O [cytoplasm] + D-Mannuronic acid [cytoplasm] => ADP [cytoplasm] + H+ [cytoplasm] + D-Mannuronic acid [periplasm] + phosphate [cytoplasm]

201. D-Mannuronic acid diffusion extracellular to periplasm
   D-Mannuronic acid [extracellular] <=> D-Mannuronic acid [periplasm]

202. mannotriose (beta-1,4) diffusion extracellular to periplasm
   mannotriose (beta-1,4) [extracellular] <=> mannotriose (beta-1,4) [periplasm]

203. mannotriose transport via ABC transporter, periplasmatic
   ATP [cytoplasm] + H2O [cytoplasm] + mannotriose (beta-1,4) [periplasm] => ADP [cytoplasm] + H+ [cytoplasm] + mannotriose (beta-1,4) [cytoplasm] + phosphate [cytoplasm]

204. D-Mannose diffusion extracellular to periplasm
   D-Mannose [extracellular] <=> D-Mannose [periplasm]

205. mannose transport via ABC transporter, periplasmatic
   ATP [cytoplasm] + H2O [cytoplasm] + D-Mannose [periplasm] => ADP [cytoplasm] + H+ [cytoplasm] + D-Mannose [cytoplasm] + phosphate [cytoplasm]

206. D-mannose transport via PEP:Pyr PTS, periplasmatic
   D-Mannose [periplasm] + Phosphoenolpyruvate [cytoplasm] => D-Mannose 6-phosphate [cytoplasm] + Pyruvate [cytoplasm]

207. Melibiose diffusion extracellular to periplasm
   Melibiose [extracellular] <=> Melibiose [periplasm]

208. Melibiose transport in via symport, reversible, periplasmatic
   H+ [periplasm] + Melibiose [periplasm] <=> H+ [cytoplasm] + Melibiose [cytoplasm]

209. methanol diffusion extracellular to periplasm
   methanol [extracellular] <=> methanol [periplasm]

210. Methanol Diffusion, periplasmatic
   methanol [periplasm] <=> methanol [cytoplasm]

211. L-methionyl-L-alanine diffusion extracellular to periplasm
   L-methionyl-L-alanine [extracellular] <=> L-methionyl-L-alanine [periplasm]

212. L-methionyl-L-alanine transport via ABC system, periplasmatic
   ATP [cytoplasm] + H2O [cytoplasm] + L-methionyl-L-alanine [periplasm] => ADP [cytoplasm] + H+ [cytoplasm] + L-methionyl-L-alanine [cytoplasm] + phosphate [cytoplasm]

213. L-methionine-R-sulfoxide diffusion extracellular to periplasm
   L-methionine-R-sulfoxide [extracellular] <=> L-methionine-R-sulfoxide [periplasm]

214. L-methionine R-oxide transport via ABC system, periplasmatic
   ATP [cytoplasm] + H2O [cytoplasm] + L-methionine-R-sulfoxide [periplasm] => ADP [cytoplasm] + H+ [cytoplasm] + L-methionine-R-sulfoxide [cytoplasm] + phosphate [cytoplasm]

215. L-Methionine Sulfoxide diffusion extracellular to periplasm
   L-Methionine Sulfoxide [extracellular] <=> L-Methionine Sulfoxide [periplasm]

216. L-methionine S-oxide transport via ABC system, periplasmatic
   ATP [cytoplasm] + H2O [cytoplasm] + L-Methionine Sulfoxide [periplasm] => ADP [cytoplasm] + H+ [cytoplasm] + L-Methionine Sulfoxide [cytoplasm] + phosphate [cytoplasm]

217. D-Methionine diffusion extracellular to periplasm
   D-Methionine [extracellular] <=> D-Methionine [periplasm]

218. D-methionine transport via ABC system, periplasmatic
   ATP [cytoplasm] + H2O [cytoplasm] + D-Methionine [periplasm] => ADP [cytoplasm] + H+ [cytoplasm] + D-Methionine [cytoplasm] + phosphate [cytoplasm]

219. L-methionine diffusion extracellular to periplasm
   L-methionine [extracellular] <=> L-methionine [periplasm]

220. L-methionine transport via ABC system, periplasmatic
   ATP [cytoplasm] + H2O [cytoplasm] + L-methionine [periplasm] => ADP [cytoplasm] + H+ [cytoplasm] + L-methionine [cytoplasm] + phosphate [cytoplasm]

221. magnesium diffusion extracellular to periplasm
   magnesium [extracellular] <=> magnesium [periplasm]

222. magnesium transport via ABC system, periplasmatic
   ATP [cytoplasm] + H2O [cytoplasm] + magnesium [periplasm] => ADP [cytoplasm] + H+ [cytoplasm] + magnesium [cytoplasm] + phosphate [cytoplasm]

223. Mn2+ diffusion extracellular to periplasm
   Mn2+ [extracellular] <=> Mn2+ [periplasm]

224. manganese transport in via proton symport, periplasmatic
   H+ [periplasm] + Mn2+ [periplasm] => H+ [cytoplasm] + Mn2+ [cytoplasm]

225. D-Mannitol diffusion extracellular to periplasm
   D-Mannitol [extracellular] <=> D-Mannitol [periplasm]

226. mannitol transport via PEP:Pyr PTS, periplasmatic
   D-Mannitol [periplasm] + Phosphoenolpyruvate [cytoplasm] => D-Mannitol 1-phosphate [cytoplasm] + Pyruvate [cytoplasm]

227. Sodium diffusion extracellular to periplasm
   Sodium [extracellular] <=> Sodium [periplasm]

228. Nicotinic acid transport by proton symport reversible, periplasmatic
   H+ [cytoplasm] + Nicotinate [cytoplasm] <=> H+ [periplasm] + Nicotinate [periplasm]

229. Nicotinate diffusion extracellular to periplasm
   Nicotinate [extracellular] <=> Nicotinate [periplasm]

230. Sodium Proton Antiporter (H:Na Is 1:1), periplasmatic
   H+ [periplasm] + Sodium [cytoplasm] <=> H+ [cytoplasm] + Sodium [periplasm]

231. Transport of Ammonium ion, periplasmatic
   Ammonium [periplasm] <=> Ammonium [cytoplasm]

232. Ammonium diffusion extracellular to periplasm
   Ammonium [extracellular] <=> Ammonium [periplasm]

233. NMN diffusion extracellular to periplasm
   NMN [extracellular] <=> NMN [periplasm]

234. NMN permease, periplasmatic
   NMN [periplasm] => NMN [cytoplasm]

235. O2 transport in via diffusion, periplasmatic
   O2 [periplasm] => O2 [cytoplasm]

236. O2 diffusion extracellular to periplasm
   O2 [extracellular] <=> O2 [periplasm]

237. Oxaloacetate diffusion extracellular to periplasm, EC 5.3.2.2
   Oxaloacetate [extracellular] <=> Oxaloacetate [periplasm]

238. Oxaloacetate transport in via proton symport reversible, periplasmatic
   H+ [periplasm] + Oxaloacetate [periplasm] <=> H+ [cytoplasm] + Oxaloacetate [cytoplasm]

239. octadecanoate (n-C18:0) diffusion extracellular to periplasm
   octadecanoate (n-C18:0) [extracellular] <=> octadecanoate (n-C18:0) [periplasm]

240. Octadecanoate transport via proton symport, periplasmatic
   H+ [periplasm] + octadecanoate (n-C18:0) [periplasm] => H+ [cytoplasm] + octadecanoate (n-C18:0) [cytoplasm]

241. Oxalate secretion by diffusion, periplasmatic
   oxalate(2-) [cytoplasm] => oxalate(2-) [periplasm]

242. oxalate(2-) diffusion extracellular to periplasm
   oxalate(2-) [extracellular] <=> oxalate(2-) [periplasm]

243. Lead diffusion extracellular to periplasm
   Lead [extracellular] <=> Lead [periplasm]

244. Lead (Pb+2) ABC transporter, periplasmatic
   ATP [cytoplasm] + H2O [cytoplasm] + Lead [cytoplasm] => ADP [cytoplasm] + H+ [cytoplasm] + Lead [periplasm] + phosphate [cytoplasm]

245. pectins diffusion extracellular to periplasm
   pectins [extracellular] <=> pectins [periplasm]

246. Protoheme diffusion extracellular to periplasm
   Protoheme [extracellular] <=> Protoheme [periplasm]

247. Heme transport via ABC system, periplasmatic
   ATP [cytoplasm] + H2O [cytoplasm] + Protoheme [periplasm] => ADP [cytoplasm] + H+ [cytoplasm] + Protoheme [cytoplasm] + phosphate [cytoplasm]

248. L-phenylalanine diffusion extracellular to periplasm
   L-phenylalanine [extracellular] <=> L-phenylalanine [periplasm]

249. L-phenylalanine reversible transport via proton symport, periplasmatic
   H+ [periplasm] + L-phenylalanine [periplasm] <=> H+ [cytoplasm] + L-phenylalanine [cytoplasm]

250. PIt6b irreversible, periplasmatic
   H+ [periplasm] + phosphate [periplasm] => H+ [cytoplasm] + phosphate [cytoplasm]

251. PIt7ir, periplasmatic
   3 Sodium [periplasm] + phosphate [periplasm] => 3 Sodium [cytoplasm] + phosphate [cytoplasm]

252. hydrogenphosphate diffusion extracellular to periplasm
   phosphate [extracellular] <=> phosphate [periplasm]

253. Diphosphate export via proton symport, periplasmatic
   H+ [cytoplasm] + Diphosphate [cytoplasm] => H+ [periplasm] + Diphosphate [periplasm]

254. Diphosphate diffusion extracellular to periplasm
   Diphosphate [extracellular] <=> Diphosphate [periplasm]

255. Phenylpropanoate diffusion extracellular to periplasm
   Phenylpropanoate [extracellular] <=> Phenylpropanoate [periplasm]

256. 3-phenylpropionate transport via proton symport, reversible, periplasmatic
   H+ [periplasm] + Phenylpropanoate [periplasm] <=> H+ [cytoplasm] + Phenylpropanoate [cytoplasm]

257. L-proline diffusion extracellular to periplasm
   L-proline [extracellular] <=> L-proline [periplasm]

258. proline transporter, periplasmatic
   Sodium [periplasm] + L-proline [periplasm] <=> Sodium [cytoplasm] + L-proline [cytoplasm]

259. pyruvate diffusion extracellular to periplasm
   Pyruvate [extracellular] <=> Pyruvate [periplasm]

260. Salicin diffusion extracellular to periplasm
   Salicin [extracellular] <=> Salicin [periplasm]

261. salicin transport via PEP:Pyr PTS, periplasmatic
   Phosphoenolpyruvate [cytoplasm] + Salicin [periplasm] => Pyruvate [cytoplasm] + Salicin 6-phosphate [cytoplasm]

262. D-glucitol diffusion extracellular to periplasm
   D-glucitol [extracellular] <=> D-glucitol [periplasm]

263. D sorbitol transport via PEPPyr PTS, periplasmatic
   Phosphoenolpyruvate [cytoplasm] + D-glucitol [periplasm] => Pyruvate [cytoplasm] + D-Sorbitol 6-phosphate [cytoplasm]

264. L-serine diffusion extracellular to periplasm
   L-serine [extracellular] <=> L-serine [periplasm]

265. L-serine reversible transport via proton symport, periplasmatic
   H+ [periplasm] + L-serine [periplasm] <=> H+ [cytoplasm] + L-serine [cytoplasm]

266. Siroheme diffusion extracellular to periplasm
   Siroheme [extracellular] <=> Siroheme [periplasm]

267. Siroheme transport via ABC system, periplasmatic
   ATP [cytoplasm] + H2O [cytoplasm] + Siroheme [periplasm] => ADP [cytoplasm] + H+ [cytoplasm] + phosphate [cytoplasm] + Siroheme [cytoplasm]

268. sulfate diffusion extracellular to periplasm
   sulfate [extracellular] <=> sulfate [periplasm]

269. sulfate transport in via proton symport, periplasmatic
   H+ [periplasm] + sulfate [periplasm] <=> H+ [cytoplasm] + sulfate [cytoplasm]

270. sulfate transport via ABC system, periplasmatic, EC 3.6.3.25
   ATP [cytoplasm] + H2O [cytoplasm] + sulfate [periplasm] => ADP [cytoplasm] + H+ [cytoplasm] + phosphate [cytoplasm] + sulfate [cytoplasm]

271. Spermidine diffusion extracellular to periplasm
   Spermidine [extracellular] <=> Spermidine [periplasm]

272. spermidine transport via ABC system, periplasmatic, EC 3.6.3.31
   ATP [cytoplasm] + H2O [cytoplasm] + Spermidine [periplasm] => ADP [cytoplasm] + H+ [cytoplasm] + phosphate [cytoplasm] + Spermidine [cytoplasm]

273. Succinate diffusion extracellular to periplasm
   Succinate [extracellular] <=> Succinate [periplasm]

274. succinate transport via proton symport, periplasmatic
   H+ [periplasm] + Succinate [periplasm] <=> H+ [cytoplasm] + Succinate [cytoplasm]

275. Sucrose diffusion extracellular to periplasm
   Sucrose [extracellular] <=> Sucrose [periplasm]

276. sucrose transport via PEP:Pyr PTS, periplasmatic
   Phosphoenolpyruvate [cytoplasm] + Sucrose [periplasm] => Pyruvate [cytoplasm] + Sucrose 6-phosphate [cytoplasm]

277. Taurine diffusion extracellular to periplasm
   Taurine [extracellular] <=> Taurine [periplasm]

278. Taurocholate diffusion extracellular to periplasm
   taurocholate [extracellular] <=> taurocholate [periplasm]

279. taurochenodeoxycholate diffusion extracellular to periplasm
   taurochenodeoxycholate [extracellular] <=> taurochenodeoxycholate [periplasm]

280. Taurodeoxycholic acid diffusion extracellular to periplasm
   Taurodeoxycholic acid [extracellular] <=> Taurodeoxycholic acid [periplasm]

281. Thiamin diffusion extracellular to periplasm
   Thiamin [extracellular] <=> Thiamin [periplasm]

282. thiamine transport via ABC system, periplasmatic
   ATP [cytoplasm] + H2O [cytoplasm] + Thiamin [periplasm] => ADP [cytoplasm] + H+ [cytoplasm] + phosphate [cytoplasm] + Thiamin [cytoplasm]

283. Thymidine diffusion extracellular to periplasm
   Thymidine [extracellular] <=> Thymidine [periplasm]

284. Thymidine Transport in via Proton Symport Reversible, periplasmatic
   H+ [periplasm] + Thymidine [periplasm] <=> H+ [cytoplasm] + Thymidine [cytoplasm]

285. Trehalose diffusion extracellular to periplasm
   Trehalose [extracellular] <=> Trehalose [periplasm]

286. trehalose transport via PEP:Pyr PTS, periplasmatic, EC 2.7.1.69
   Phosphoenolpyruvate [cytoplasm] + Trehalose [periplasm] => Pyruvate [cytoplasm] + alpha,alpha-Trehalose 6-phosphate [cytoplasm]

287. L-tryptophan diffusion extracellular to periplasm
   L-tryptophan [extracellular] <=> L-tryptophan [periplasm]

288. L-tryptophan reversible transport via proton symport, periplasmatic
   H+ [periplasm] + L-tryptophan [periplasm] <=> H+ [cytoplasm] + L-tryptophan [cytoplasm]

289. tetradecanoate (n-C14:0) diffusion extracellular to periplasm
   tetradecanoate (n-C14:0) [extracellular] <=> tetradecanoate (n-C14:0) [periplasm]

290. Tetradecanoate transport via proton symport, periplasmatic
   H+ [periplasm] + tetradecanoate (n-C14:0) [periplasm] => H+ [cytoplasm] + tetradecanoate (n-C14:0) [cytoplasm]

291. L-tyrosine diffusion extracellular to periplasm
   L-tyrosine [extracellular] <=> L-tyrosine [periplasm]

292. L-tyrosine reversible transport via proton symport, periplasmatic
   H+ [periplasm] + L-tyrosine [periplasm] <=> H+ [cytoplasm] + L-tyrosine [cytoplasm]

293. uracil diffusion extracellular to periplasm
   uracil [extracellular] <=> uracil [periplasm]

294. uracil transport in via proton symport, periplasmatic
   H+ [periplasm] + uracil [periplasm] => H+ [cytoplasm] + uracil [cytoplasm]

295. Urea diffusion extracellular to periplasm
   Urea [extracellular] <=> Urea [periplasm]

296. Urea Transport via Facilitate Diffusion, periplasmatic
   Urea [periplasm] <=> Urea [cytoplasm]

297. Uridine diffusion extracellular to periplasm
   Uridine [extracellular] <=> Uridine [periplasm]

298. Uridine Transport in via Proton Symport Reversible, periplasmatic
   H+ [periplasm] + Uridine [periplasm] <=> H+ [cytoplasm] + Uridine [cytoplasm]

299. Xanthine diffusion extracellular to periplasm
   Xanthine [extracellular] <=> Xanthine [periplasm]

300. xanthine transport in via proton symport, periplasmatic
   H+ [periplasm] + Xanthine [periplasm] => H+ [cytoplasm] + Xanthine [cytoplasm]

301. Zinc diffusion extracellular to periplasm
   Zinc [extracellular] <=> Zinc [periplasm]

302. zinc transport via ABC system, periplasmatic, EC 3.6.3.5
   ATP [cytoplasm] + H2O [cytoplasm] + Zinc [periplasm] => ADP [cytoplasm] + H+ [cytoplasm] + phosphate [cytoplasm] + Zinc [cytoplasm]